A KEGG organism pathway
Organism: Novosphingobium sp. ES2-1 (Prokaryotes > Bacteria > Alphaproteobacteria > Novosphingobium)
Projected from a reference pathway through KEGG orthologs, so not all of it need apply to this organism.
Only part of this genome's gene assignments is listed here. (part 8 of 8)

## Further reactions
R-S-Glutathione <=> R-S-Cysteinylglycine. R-S-Glutathione + H2O <=> R-S-Cysteinylglycine + L-Glutamate (R03916, EC 2.3.2.2). Catalysed by gamma-glutamyltranspeptidase / glutathione hydrolase: ggt.
R-S-Cysteinylglycine <=> S-Substituted L-cysteine. R-S-Cysteinylglycine + H2O <=> S-Substituted L-cysteine + Glycine (R04951, EC 3.4.11.1, 3.4.11.2). Catalysed by leucyl aminopeptidase: IM701_03135, IM701_11150; aminopeptidase N: pepN.
Glutathione disulfide <=> Glutathione. 2 Glutathione + NADP+ <=> Glutathione disulfide + NADPH + H+ (R00115, EC 1.8.1.7). Catalysed by glutathione reductase (NADPH): gorA (IM701_08745).
Glutathione disulfide <=> Glutathione. Hydrogen peroxide + 2 Glutathione <=> Glutathione disulfide + 2 H2O (R00274, EC 1.11.1.9). Catalysed by glutathione peroxidase: IM701_08930.
Glutathione disulfide <=> Glutathione. 2 Glutathione + ROOH <=> Glutathione disulfide + H2O + ROH (R12578, EC 1.11.1.27). Catalysed by glutaredoxin/glutathione-dependent peroxiredoxin: IM701_08025.
Nitroalkane <=> Nitrite. Ethylnitronate + Oxygen + Reduced FMN <=> Acetaldehyde + Nitrite + FMN + H2O (R00025, EC 1.13.12.16). Catalysed by nitronate monooxygenase: IM701_06105.
(R)-Malate <=> Pyruvate. (R)-Malate + NAD+ <=> Pyruvate + CO2 + NADH + H+ (R00215, EC 1.1.1.83). Catalysed by tartrate dehydrogenase/decarboxylase / D-malate dehydrogenase: IM701_16435, IM701_21175.
4-Carboxy-4-hydroxy-2-oxoadipate <=> Oxaloacetate. 4-Carboxy-4-hydroxy-2-oxoadipate <=> Oxaloacetate + Pyruvate (R00350, EC 4.1.3.17). Catalysed by 4-hydroxy-4-methyl-2-oxoglutarate aldolase: ligK.
4-Hydroxy-2-oxoglutarate <=> Glyoxylate. 4-Hydroxy-2-oxoglutarate <=> Pyruvate + Glyoxylate (R00470, EC 4.1.3.42). Catalysed by 2-dehydro-3-deoxyphosphogluconate aldolase / (4S)-4-hydroxy-2-oxoglutarate aldolase: eda.
L-Asparagine <=> L-Aspartate. L-Asparagine + H2O <=> L-Aspartate + Ammonia (R00485, EC 3.5.1.1). Catalysed by L-asparaginase: IM701_01165.
L-Asparagine <=> L-Aspartate. ATP + L-Aspartate + L-Glutamine + H2O <=> AMP + Diphosphate + L-Asparagine + L-Glutamate (R00578, EC 6.3.5.4). Catalysed by asparagine synthase (glutamine-hydrolysing): IM701_05810, IM701_11320.
ITP <=> IMP. ITP + H2O <=> IMP + Diphosphate (R00720, EC 3.6.1.66). Catalysed by XTP/dITP diphosphohydrolase: rdgB; nucleoside triphosphate diphosphatase: mazG.
ITP <=> IDP. ATP + IDP <=> ADP + ITP (R00722, EC 2.7.4.6). Catalysed by nucleoside-diphosphate kinase: ndk.
Ethanol <=> Acetaldehyde. Ethanol + NAD+ <=> Acetaldehyde + NADH + H+ (R00754, EC 1.1.1.1). Catalysed by S-(hydroxymethyl)glutathione dehydrogenase / alcohol dehydrogenase: IM701_03645, IM701_12085, IM701_18050.
D-Sorbitol <=> D-Fructose. D-Sorbitol + NAD+ <=> D-Fructose + NADH + H+ (R00875, EC 1.1.1.14, 1.1.1.-). Catalysed by L-iditol 2-dehydrogenase: IM701_08370; galactitol 2-dehydrogenase / sorbitol dehydrogenase: IM701_15925.
Dolichyl phosphate D-mannose <=> GDP-mannose + Dolichyl phosphate. GDP-mannose + Dolichyl phosphate <=> GDP + Dolichyl phosphate D-mannose (R01009, EC 2.4.1.83). Catalysed by dolichol-phosphate mannosyltransferase: IM701_01485.
ADP-ribose <=> D-Ribose 5-phosphate. ADP-ribose + H2O <=> AMP + D-Ribose 5-phosphate (R01054, EC 3.6.1.13, 3.6.1.-). Catalysed by ADP-ribose diphosphatase: IM701_12070.
Butanal <=> Butanoyl-CoA. Butanal + CoA + NAD+ <=> Butanoyl-CoA + NADH + H+ (R01172, EC 1.2.1.10). Catalysed by acetaldehyde dehydrogenase: IM701_15585, IM701_20975.
O-Acetyl-L-homoserine <=> L-Homocysteine. O-Acetyl-L-homoserine + Hydrogen sulfide <=> L-Homocysteine + Acetate (R01287, EC 2.5.1.49). Catalysed by O-acetylhomoserine (thiol)-lyase: IM701_12410.
Acyl-[acyl-carrier protein] <=> trans-2,3-Dehydroacyl-[acyl-carrier protein]. Acyl-[acyl-carrier protein] + NADP+ <=> trans-2,3-Dehydroacyl-[acyl-carrier protein] + NADPH + H+ (R01404, EC 1.3.1.10). Catalysed by enoyl-[acyl-carrier protein] reductase I: fabI.
1,4-beta-D-Xylan <=> D-Xylose. D-Xylose + 1,4-beta-D-Xylan <=> 1,4-beta-D-Xylan + H2O (R01433, EC 3.2.1.37). Catalysed by xylan 1,4-beta-xylosidase: IM701_05835, IM701_16055, IM701_17480.
D-Xylose <=> D-Xylonolactone. D-Xylose + NAD+ <=> D-Xylonolactone + NADH + H+ (R01429, EC 1.1.1.175). Catalysed by D-xylose 1-dehydrogenase: IM701_16970.
D-Xylonolactone <=> D-Xylonate. D-Xylonolactone + H2O <=> D-Xylonate (R02427, EC 3.1.1.110). Catalysed by xylono-1,5-lactonase: IM701_16965, IM701_19215.
D-Xylonate <=> 2-Dehydro-3-deoxy-D-xylonate. D-Xylonate <=> 2-Dehydro-3-deoxy-D-xylonate + H2O (R02429, EC 4.2.1.82). Catalysed by xylonate dehydratase: IM701_16260.
D-Xylose <=> D-Xylulose (R01432, EC 5.3.1.5). Catalysed by xylose isomerase: xylA.
Cob(I)alamin <=> Cobamide coenzyme. ATP + Cob(I)alamin <=> Triphosphate + Cobamide coenzyme (R01492, EC 2.5.1.17). Catalysed by cob(I)alamin adenosyltransferase: IM701_14290; cob(I)alamin adenosyltransferase: cobO.
Deoxycytidine <=> dCMP. dCMP + H2O <=> Deoxycytidine + Orthophosphate (R01664, EC 3.1.3.5). Catalysed by 5'-nucleotidase: IM701_14325.
Pyridoxal <=> Pyridoxamine. Pyridoxamine + H2O + Oxygen <=> Pyridoxal + Ammonia + Hydrogen peroxide (R01710, EC 1.4.3.5). Catalysed by pyridoxamine 5'-phosphate oxidase: IM701_05670, pdxH.
Pyridoxal <=> Pyridoxine. Pyridoxine + Oxygen <=> Pyridoxal + Hydrogen peroxide (R01711, EC 1.4.3.5). Catalysed by pyridoxamine 5'-phosphate oxidase: IM701_05670, pdxH.
(R)-S-Lactoylglutathione <=> (R)-Lactate. (R)-S-Lactoylglutathione + H2O <=> Glutathione + (R)-Lactate (R01736, EC 3.1.2.6). Catalysed by hydroxyacylglutathione hydrolase: IM701_05595, gloB (IM701_11500).
O-Acetyl-L-homoserine <=> L-Homoserine. Acetyl-CoA + L-Homoserine <=> CoA + O-Acetyl-L-homoserine (R01776, EC 2.3.1.31). Catalysed by homoserine O-succinyltransferase/O-acetyltransferase: IM701_13635.
Quinate <=> 3-Dehydroquinate. Quinate + NAD+ <=> 3-Dehydroquinate + NADH + H+ (R01872, EC 1.1.1.24). Catalysed by quinate/shikimate dehydrogenase (NAD+): IM701_11325.
O-Acetyl-L-homoserine <=> L-Homocysteine. O-Acetyl-L-homoserine + Thiosulfate + Thioredoxin + H+ <=> L-Homocysteine + Sulfite + Thioredoxin disulfide + Acetate (R02026). Catalysed by cystathionine gamma-synthase: metB; O-acetylhomoserine (thiol)-lyase: IM701_12410.
Imidazole-4-acetaldehyde <=> Imidazole-4-acetate. Imidazole-4-acetaldehyde + NAD+ + H2O <=> Imidazole-4-acetate + NADH + H+ (R04065, EC 1.2.1.3). Catalysed by aldehyde dehydrogenase (NAD+): IM701_05120, IM701_11195, IM701_16415.
Nicotinamide-beta-riboside <=> Nicotinamide D-ribonucleotide. Nicotinamide D-ribonucleotide + H2O <=> Nicotinamide-beta-riboside + Orthophosphate (R02323, EC 3.1.3.5). Catalysed by 5'-nucleotidase: IM701_14325.
Nicotinamide D-ribonucleotide <=> NAD+. NAD+ + H2O <=> AMP + Nicotinamide D-ribonucleotide (R00103, EC 3.6.1.22, 3.6.1.9). Catalysed by NAD+ diphosphatase: nudC; nucleoside triphosphate diphosphatase: mazG.
Nicotinamide D-ribonucleotide <=> NAD+. ATP + Nicotinamide D-ribonucleotide <=> Diphosphate + NAD+ (R00137, EC 2.7.7.1, 2.7.7.18). Catalysed by nicotinate-nucleotide adenylyltransferase: IM701_14895; bifunctional NMN adenylyltransferase/nudix hydrolase: IM701_18830.
Nicotinamide D-ribonucleotide <=> Nicotinamide. Nicotinamide D-ribonucleotide + Diphosphate <=> Nicotinamide + 5-Phospho-alpha-D-ribose 1-diphosphate (R01271, EC 2.4.2.12). Catalysed by nicotinamide phosphoribosyltransferase: IM701_18835.
Nicotinamide D-ribonucleotide <=> Nicotinate D-ribonucleotide. Nicotinamide D-ribonucleotide + H2O <=> Nicotinate D-ribonucleotide + Ammonia (R02322, EC 3.5.1.42). Catalysed by nicotinamide-nucleotide amidase: IM701_02530, IM701_07015, IM701_09085.
L-Rhamnose <=> L-Rhamnulose (R02437, EC 5.3.1.14). Catalysed by L-rhamnose isomerase / sugar isomerase: rhaI (IM701_09150).
Deoxycytidine <=> Deoxyuridine. Deoxycytidine + H2O <=> Deoxyuridine + Ammonia (R02485, EC 3.5.4.5). Catalysed by cytidine deaminase: IM701_15340.
Deoxyuridine <=> dUMP. ATP + Deoxyuridine <=> ADP + dUMP (R02099, EC 2.7.1.21). Catalysed by thymidine kinase: IM701_04230.
Deoxyuridine <=> dUMP. dUMP + H2O <=> Deoxyuridine + Orthophosphate (R02102, EC 3.1.3.5). Catalysed by 5'-nucleotidase: IM701_14325.
(R)-Lactaldehyde <=> Methylglyoxal. (R)-Lactaldehyde + NAD+ <=> Methylglyoxal + NADH + H+ (R02527, EC 1.1.1.79). Catalysed by glyoxylate/hydroxypyruvate reductase: IM701_16360.
(R)-S-Lactoylglutathione <=> Methylglyoxal. (R)-S-Lactoylglutathione <=> Glutathione + Methylglyoxal (R02530, EC 4.4.1.5). Catalysed by lactoylglutathione lyase: IM701_12755.
beta-D-Fructose 6-phosphate <=> alpha-D-Glucose 6-phosphate. alpha-D-Glucose 6-phosphate <=> beta-D-Fructose 6-phosphate (R02740, EC 5.3.1.9). Catalysed by glucose-6-phosphate isomerase: pgi.
3-Oxoacyl-[acyl-carrier protein] <=> (3R)-3-Hydroxyacyl-[acyl-carrier protein]. (3R)-3-Hydroxyacyl-[acyl-carrier protein] + NADP+ <=> 3-Oxoacyl-[acyl-carrier protein] + NADPH + H+ (R02767, EC 1.1.1.100). Catalysed by 3-oxoacyl-[acyl-carrier protein] reductase: IM701_05055, fabG, IM701_15685, IM701_16545, IM701_20295.
(3R)-3-Hydroxyacyl-[acyl-carrier protein] <=> trans-2,3-Dehydroacyl-[acyl-carrier protein]. (3R)-3-Hydroxyacyl-[acyl-carrier protein] <=> trans-2,3-Dehydroacyl-[acyl-carrier protein] + H2O (R10208, EC 4.2.1.59). Catalysed by 3-hydroxyacyl-[acyl-carrier-protein] dehydratase: fabZ.
UDP-N-acetylmuramoyl-L-alanine <=> UDP-N-acetylmuramoyl-L-alanyl-D-glutamate. ATP + UDP-N-acetylmuramoyl-L-alanine + D-Glutamate <=> ADP + Orthophosphate + UDP-N-acetylmuramoyl-L-alanyl-D-glutamate (R02783, EC 6.3.2.9). Catalysed by UDP-N-acetylmuramoylalanine--D-glutamate ligase: murD (IM701_11045).
UDP-N-acetylmuramoyl-L-alanyl-gamma-D-glutamyl-L-lysine <=> UDPMurNAc(oyl-L-Ala-D-gamma-Glu-L-Lys-D-Ala-D-Ala). ATP + UDP-N-acetylmuramoyl-L-alanyl-gamma-D-glutamyl-L-lysine + D-Alanyl-D-alanine <=> ADP + Orthophosphate + UDPMurNAc(oyl-L-Ala-D-gamma-Glu-L-Lys-D-Ala-D-Ala) (R04573, EC 6.3.2.10). Catalysed by UDP-N-acetylmuramoyl-tripeptide--D-alanyl-D-alanine ligase: murF.
UDPMurNAc(oyl-L-Ala-D-gamma-Glu-L-Lys-D-Ala-D-Ala) <=> MurAc(oyl-L-Ala-D-gamma-Glu-L-Lys-D-Ala-D-Ala)-diphospho-undecaprenol. UDPMurNAc(oyl-L-Ala-D-gamma-Glu-L-Lys-D-Ala-D-Ala) + di-trans,poly-cis-Undecaprenyl phosphate <=> UMP + MurAc(oyl-L-Ala-D-gamma-Glu-L-Lys-D-Ala-D-Ala)-diphospho-undecaprenol (R05629, EC 2.7.8.13). Catalysed by phospho-N-acetylmuramoyl-pentapeptide-transferase: IM701_11050.
MurAc(oyl-L-Ala-D-gamma-Glu-L-Lys-D-Ala-D-Ala)-diphospho-undecaprenol <=> Undecaprenyl-diphospho-N-acetylmuramoyl-(N-acetylglucosamine)-L-alanyl-gamma-D-glutamyl-L-lysyl-D-alanyl-D-alanine. MurAc(oyl-L-Ala-D-gamma-Glu-L-Lys-D-Ala-D-Ala)-diphospho-undecaprenol + UDP-N-acetyl-alpha-D-glucosamine <=> Undecaprenyl-diphospho-N-acetylmuramoyl-(N-acetylglucosamine)-L-alanyl-gamma-D-glutamyl-L-lysyl-D-alanyl-D-alanine + UDP (R05662, EC 2.4.1.227). Catalysed by UDP-N-acetylglucosamine--N-acetylmuramyl-(pentapeptide) pyrophosphoryl-undecaprenol N-acetylglucosamine transferase: IM701_11035.
XTP <=> Xanthosine 5'-phosphate. XTP + H2O <=> Xanthosine 5'-phosphate + Diphosphate (R02720, EC 3.6.1.66). Catalysed by XTP/dITP diphosphohydrolase: rdgB.
Pantetheine <=> Pantetheine 4'-phosphate. ATP + Pantetheine <=> ADP + Pantetheine 4'-phosphate (R02971, EC 2.7.1.33). Catalysed by type III pantothenate kinase: IM701_06015.
UDP-N-acetylmuramoyl-L-alanine <=> UDP-N-acetylmuramate. ATP + UDP-N-acetylmuramate + L-Alanine <=> ADP + Orthophosphate + UDP-N-acetylmuramoyl-L-alanine (R03193, EC 6.3.2.8). Catalysed by UDP-N-acetylmuramate--alanine ligase: IM701_10260, IM701_11030.
O-Acetyl-L-homoserine <=> L-Cystathionine. O-Acetyl-L-homoserine + L-Cysteine <=> L-Cystathionine + Acetate (R03217, EC 2.5.1.48). Catalysed by cystathionine gamma-synthase: metB.
4-Trimethylammoniobutanal <=> 4-Trimethylammoniobutanoate. 4-Trimethylammoniobutanal + NAD+ + H2O <=> 4-Trimethylammoniobutanoate + NADH + H+ (R03283, EC 1.2.1.3). Catalysed by aldehyde dehydrogenase (NAD+): IM701_05120, IM701_11195, IM701_16415.
Carbamate <=> Carbamoyl phosphate. ATP + Carbamate <=> ADP + Carbamoyl phosphate (R01395, EC 6.3.5.5). Catalysed by carbamoyl-phosphate synthase large subunit: carB; carbamoyl-phosphate synthase small subunit: carA.
D-Allose 6-phosphate <=> D-Allulose 6-phosphate (R09030, EC 5.3.1.6). Catalysed by ribose 5-phosphate isomerase B: rpiB.
L-Selenocysteine <=> L-Alanine + Hydrogen selenide. L-Selenocysteine + Reduced acceptor <=> Hydrogen selenide + L-Alanine + Acceptor (R03599, EC 4.4.1.16). Catalysed by cysteine desulfurase / selenocysteine lyase: IM701_00185.
Phylloquinone <=> Phylloquinol. Phylloquinone + NADH + H+ <=> Phylloquinol + NAD+ (R03816, EC 1.6.5.2). Catalysed by NAD(P)H dehydrogenase (quinone): IM701_02480.
Glutaminyl-tRNA <=> L-Glutamyl-tRNA(Gln). Glutaminyl-tRNA + L-Glutamate + Orthophosphate + ADP <=> L-Glutamyl-tRNA(Gln) + L-Glutamine + ATP + H2O (R03905, EC 6.3.5.7). Catalysed by aspartyl-tRNA(Asn)/glutamyl-tRNA(Gln) amidotransferase subunit A: gatA (IM701_12875); aspartyl-tRNA(Asn)/glutamyl-tRNA(Gln) amidotransferase subunit B: gatB (IM701_12865); aspartyl-tRNA(Asn)/glutamyl-tRNA(Gln) amidotransferase subunit C: gatC (IM701_12880).
3-Hydroxyisovaleryl-CoA <=> 3-Methylcrotonyl-CoA. 3-Hydroxyisovaleryl-CoA <=> 3-Methylcrotonyl-CoA + H2O (R04137, EC 4.2.1.17). Catalysed by enoyl-CoA hydratase: IM701_12155.
alpha-D-Galactosyl-(1->4)-beta-D-galactosyl-(1->4)-beta-D-glucosyl-(1<->1)-ceramide <=> Lactosylceramide. alpha-D-Galactosyl-(1->4)-beta-D-galactosyl-(1->4)-beta-D-glucosyl-(1<->1)-ceramide + H2O <=> D-Galactose + Lactosylceramide (R03618, EC 3.2.1.22). Catalysed by alpha-galactosidase: IM701_08355.
(2S,3S)-3-Hydroxy-2-methylbutanoyl-CoA <=> 2-Methylbut-2-enoyl-CoA. (2S,3S)-3-Hydroxy-2-methylbutanoyl-CoA <=> 2-Methylbut-2-enoyl-CoA + H2O (R04204, EC 4.2.1.17). Catalysed by enoyl-CoA hydratase: IM701_12155.
2-Methylbut-2-enoyl-CoA <=> (S)-2-Methylbutanoyl-CoA. (S)-2-Methylbutanoyl-CoA + Acceptor <=> 2-Methylbut-2-enoyl-CoA + Reduced acceptor (R03172, EC 1.3.8.7). Catalysed by acyl-CoA dehydrogenase: IM701_03650, IM701_05050, IM701_09250, IM701_11930, IM701_14010.
2-Hydroxy-2-hydropyrone-4,6-dicarboxylate <=> 2-Pyrone-4,6-dicarboxylate. 2-Hydroxy-2-hydropyrone-4,6-dicarboxylate + NAD+ <=> 2-Pyrone-4,6-dicarboxylate + NADH + H+ (R04278, EC 1.1.1.312). Catalysed by 2-hydroxy-4-carboxymuconate semialdehyde hemiacetal dehydrogenase: IM701_02465.
2-Pyrone-4,6-dicarboxylate <=> (1E)-4-Oxobut-1-ene-1,2,4-tricarboxylate. 2-Pyrone-4,6-dicarboxylate + H2O <=> (1E)-4-Oxobut-1-ene-1,2,4-tricarboxylate (R04277, EC 3.1.1.57). Catalysed by 2-pyrone-4,6-dicarboxylate lactonase: IM701_02425.
(1E)-4-Oxobut-1-ene-1,2,4-tricarboxylate <=> (1E,3E)-4-Hydroxybuta-1,3-diene-1,2,4-tricarboxylate (R07839, EC 5.3.2.8). Catalysed by 4-oxalomesaconate tautomerase: IM701_02430.
2-Hydroxy-2-hydropyrone-4,6-dicarboxylate <=> 2-Pyrone-4,6-dicarboxylate. 2-Hydroxy-2-hydropyrone-4,6-dicarboxylate + NADP+ <=> 2-Pyrone-4,6-dicarboxylate + NADPH + H+ (R04279, EC 1.1.1.312). Catalysed by 2-hydroxy-4-carboxymuconate semialdehyde hemiacetal dehydrogenase: IM701_02465.
4-Hydroxyphenylethanol <=> 4-Hydroxyphenylacetaldehyde. 4-Hydroxyphenylethanol + NAD+ <=> 4-Hydroxyphenylacetaldehyde + NADH + H+ (R04304, EC 1.1.1.90). Catalysed by aryl-alcohol dehydrogenase: IM701_15955, IM701_17455, IM701_21195.
4-Carboxy-4-hydroxy-2-oxoadipate <=> (1E)-4-Oxobut-1-ene-1,2,4-tricarboxylate. 4-Carboxy-4-hydroxy-2-oxoadipate <=> (1E)-4-Oxobut-1-ene-1,2,4-tricarboxylate + H2O (R04478, EC 4.2.1.83). Catalysed by 4-oxalmesaconate hydratase: IM701_02450, IM701_20815.
Cortolone <=> Tetrahydrocortisone. Cortolone + NAD+ <=> Tetrahydrocortisone + NADH + H+ (R04831, EC 1.1.1.53). Catalysed by 3alpha(or 20beta)-hydroxysteroid dehydrogenase: IM701_17900, IM701_19240.
Cortol <=> Urocortisol. Cortol + NAD+ <=> Urocortisol + NADH + H+ (R04834, EC 1.1.1.53). Catalysed by 3alpha(or 20beta)-hydroxysteroid dehydrogenase: IM701_17900, IM701_19240.
Pregnanediol <=> Pregnanolone. Pregnanediol + NAD+ <=> Pregnanolone + NADH + H+ (R04847, EC 1.1.1.53). Catalysed by 3alpha(or 20beta)-hydroxysteroid dehydrogenase: IM701_17900, IM701_19240.
3-(3-Hydroxyphenyl)propanoic acid <=> 3-(2,3-Dihydroxyphenyl)propanoate. 3-(3-Hydroxyphenyl)propanoic acid + Oxygen + NADH + H+ <=> 3-(2,3-Dihydroxyphenyl)propanoate + H2O + NAD+ (R06786, EC 1.14.13.127). Catalysed by 3-(3-hydroxy-phenyl)propionate hydroxylase: IM701_15820.
Phenylpropanoate <=> cis-3-(Carboxy-ethyl)-3,5-cyclo-hexadiene-1,2-diol. Phenylpropanoate + Oxygen + NADH + H+ <=> cis-3-(Carboxy-ethyl)-3,5-cyclo-hexadiene-1,2-diol + NAD+ (R06782, EC 1.14.12.19). Catalysed by 3-phenylpropionate/trans-cinnamate dioxygenase ferredoxin reductase component: IM701_00270, IM701_20840; 3-phenylpropionate/trans-cinnamate dioxygenase ferredoxin component: IM701_16865.
5-Hydroxyindoleacetaldehyde <=> 5-Hydroxyindoleacetate. 5-Hydroxyindoleacetaldehyde + NAD+ + H2O <=> 5-Hydroxyindoleacetate + H+ + NADH (R04903, EC 1.2.1.3). Catalysed by aldehyde dehydrogenase (NAD+): IM701_05120, IM701_11195, IM701_16415.
L-Selenocysteine <=> L-Selenocystathionine. O-Phosphorylhomoserine + L-Selenocysteine <=> L-Selenocystathionine + Orthophosphate (R04944, EC 2.5.1.48). Catalysed by cystathionine gamma-synthase: metB.
L-Selenocystathionine <=> Selenohomocysteine. L-Selenocystathionine + H2O <=> Selenohomocysteine + Ammonia + Pyruvate (R04941, EC 4.4.1.13). Catalysed by cysteine-S-conjugate beta-lyase: metC.
Selenohomocysteine <=> L-Selenomethionine. Selenohomocysteine + 5-Methyltetrahydropteroyltri-L-glutamate <=> L-Selenomethionine + Tetrahydropteroyltri-L-glutamate (R09365, EC 2.1.1.13). Catalysed by 5-methyltetrahydrofolate--homocysteine methyltransferase: IM701_19445, metH.
L-Selenomethionine <=> Methaneselenol. L-Selenomethionine + H2O <=> Methaneselenol + Ammonia + 2-Oxobutanoate (R04770, EC 4.4.1.11). Catalysed by methionine-gamma-lyase: IM701_09870.
L-Selenomethionine <=> Selenomethionyl-tRNA(Met). ATP + L-Selenomethionine + tRNA(Met) <=> AMP + Diphosphate + Selenomethionyl-tRNA(Met) (R04773, EC 6.1.1.10). Catalysed by methionyl-tRNA synthetase: IM701_07100.
L-Selenocysteine <=> L-Selenocystathionine. O-Succinyl-L-homoserine + L-Selenocysteine <=> L-Selenocystathionine + Succinate (R04946, EC 2.5.1.48). Catalysed by cystathionine gamma-synthase: metB.
D-Urobilinogen <=> Bilirubin beta-diglucuronide. Bilirubin beta-diglucuronide + 2 H2O + 3 Reduced acceptor <=> D-Urobilinogen + 2 D-Glucuronate + 3 Acceptor (R04979, EC 3.2.1.31). Catalysed by beta-glucuronidase: IM701_17190.
Ethanol <=> Acetaldehyde. Ethanol + 2 Ferricytochrome c <=> 2 Ferrocytochrome c + Acetaldehyde + 2 H+ (R05198, EC 1.1.2.8). Catalysed by alcohol dehydrogenase (cytochrome c): IM701_17325.
trans-3-Chloroacrylic acid <=> trans-3-Chloroallyl aldehyde. trans-3-Chloroallyl aldehyde + H2O <=> trans-3-Chloroacrylic acid + 2 H+ (R05237, EC 1.2.1.3). Catalysed by aldehyde dehydrogenase (NAD+): IM701_05120, IM701_11195, IM701_16415.
trans-3-Chloroallyl aldehyde <=> trans-3-Chloro-2-propene-1-ol. trans-3-Chloro-2-propene-1-ol + NAD+ <=> trans-3-Chloroallyl aldehyde + NADH + H+ (R05233, EC 1.1.1.1). Catalysed by S-(hydroxymethyl)glutathione dehydrogenase / alcohol dehydrogenase: IM701_03645, IM701_12085, IM701_18050.
cis-3-Chloroacrylic acid <=> cis-3-Chloroallyl aldehyde. cis-3-Chloroallyl aldehyde + H2O <=> cis-3-Chloroacrylic acid + 2 H+ (R05238, EC 1.2.1.3). Catalysed by aldehyde dehydrogenase (NAD+): IM701_05120, IM701_11195, IM701_16415.
cis-3-Chloroallyl aldehyde <=> cis-3-Chloro-2-propene-1-ol. cis-3-Chloro-2-propene-1-ol + NAD+ <=> cis-3-Chloroallyl aldehyde + NADH + H+ (R05234, EC 1.1.1.1). Catalysed by S-(hydroxymethyl)glutathione dehydrogenase / alcohol dehydrogenase: IM701_03645, IM701_12085, IM701_18050.
Chloroacetic acid <=> Chloroacetaldehyde. Chloroacetaldehyde + NAD+ + H2O <=> Chloroacetic acid + NADH + H+ (R05286, EC 1.2.1.3). Catalysed by aldehyde dehydrogenase (NAD+): IM701_05120, IM701_11195, IM701_16415.
Chloroacetaldehyde <=> 2-Chloroethanol. 2-Chloroethanol + 2 Ferricytochrome c <=> Chloroacetaldehyde + 2 Ferrocytochrome c + 2 H+ (R05285, EC 1.1.2.8). Catalysed by alcohol dehydrogenase (cytochrome c): IM701_17325.
Chloroacetic acid <=> Glycolate. Chloroacetic acid + H2O <=> Glycolate + Hydrochloric acid (R05287, EC 3.8.1.2). Catalysed by 2-haloacid dehalogenase: IM701_16365, IM701_16620.
Fluorene <=> Fluoren-9-ol. Fluorene + Oxygen + NADH + H+ <=> Fluoren-9-ol + NAD+ + H2O (R05422, EC 1.14.12.12). Catalysed by naphthalene 1,2-dioxygenase subunit alpha: IM701_21205.
cis-2-Chloro-4-carboxymethylenebut-2-en-1,4-olide <=> 2-Chloromaleylacetate. cis-2-Chloro-4-carboxymethylenebut-2-en-1,4-olide + H2O <=> 2-Chloromaleylacetate (R05511, EC 3.1.1.45). Catalysed by carboxymethylenebutenolidase: IM701_15305.
4-Chlorocatechol <=> 5-Chloro-2-hydroxymuconic semialdehyde. 4-Chlorocatechol + Oxygen <=> 5-Chloro-2-hydroxymuconic semialdehyde (R05406, EC 1.13.11.2). Catalysed by catechol 2,3-dioxygenase: IM701_20995.
Cobalt-precorrin 3 <=> Cobalt-precorrin 4. Cobalt-precorrin 3 + S-Adenosyl-L-methionine <=> Cobalt-precorrin 4 + S-Adenosyl-L-homocysteine (R05809, EC 2.1.1.131). Catalysed by precorrin-3B C17-methyltransferase / cobalt-factor III methyltransferase: cobJ.
L-Allothreonine <=> Glycine. L-Allothreonine <=> Glycine + Acetaldehyde (R06171, EC 4.1.2.48). Catalysed by threonine aldolase: IM701_00635.
(R,R)-Tartaric acid <=> 2-Hydroxy-3-oxosuccinate. (R,R)-Tartaric acid + NAD+ <=> 2-Hydroxy-3-oxosuccinate + NADH + H+ (R06180, EC 1.1.1.93). Catalysed by tartrate dehydrogenase/decarboxylase / D-malate dehydrogenase: IM701_16435, IM701_21175.
Anthracene <=> Anthracene-cis-1,2-dihydrodiol. Anthracene + Oxygen + NADH + H+ <=> Anthracene-cis-1,2-dihydrodiol + NAD+ (R07704, EC 1.14.12.12). Catalysed by naphthalene 1,2-dioxygenase subunit alpha: IM701_21205.
2-Fluorobenzoate <=> 2-Fluorocyclohexadiene-cis,cis-1,2-diol-1-carboxylate. 2-Fluorobenzoate + NADH + H+ + Oxygen <=> 2-Fluorocyclohexadiene-cis,cis-1,2-diol-1-carboxylate + NAD+ (R08100, EC 1.14.12.10). Catalysed by benzoate/toluate 1,2-dioxygenase subunit alpha: IM701_09460, IM701_21030; benzoate/toluate 1,2-dioxygenase subunit beta: IM701_09455, IM701_21025.
3-Fluorobenzoate <=> 5-Fluorocyclohexadiene-cis,cis-1,2-diol-1-carboxylate. 3-Fluorobenzoate + NADH + H+ + Oxygen <=> 5-Fluorocyclohexadiene-cis,cis-1,2-diol-1-carboxylate + NAD+ (R08109, EC 1.14.12.10). Catalysed by benzoate/toluate 1,2-dioxygenase subunit alpha: IM701_09460, IM701_21030; benzoate/toluate 1,2-dioxygenase subunit beta: IM701_09455, IM701_21025.
5-Fluorocyclohexadiene-cis,cis-1,2-diol-1-carboxylate <=> 4-Fluorocatechol. 5-Fluorocyclohexadiene-cis,cis-1,2-diol-1-carboxylate + NAD+ <=> 4-Fluorocatechol + NADH + CO2 + H+ (R08112, EC 1.3.1.25). Catalysed by dihydroxycyclohexadiene carboxylate dehydrogenase: IM701_20835.
4-Fluoromuconolactone <=> 2-Maleylacetate. 4-Fluoromuconolactone + H2O <=> 2-Maleylacetate + Hydrofluoric acid (R08121, EC 3.1.1.45). Catalysed by carboxymethylenebutenolidase: IM701_15305.
4-Fluorobenzoate <=> 4-Fluorocyclohexadiene-cis,cis-1,2-diol-1-carboxylate. 4-Fluorobenzoate + NADH + H+ + Oxygen <=> 4-Fluorocyclohexadiene-cis,cis-1,2-diol-1-carboxylate + NAD+ (R08110, EC 1.14.12.10). Catalysed by benzoate/toluate 1,2-dioxygenase subunit alpha: IM701_09460, IM701_21030; benzoate/toluate 1,2-dioxygenase subunit beta: IM701_09455, IM701_21025.
4-Fluorocyclohexadiene-cis,cis-1,2-diol-1-carboxylate <=> 4-Fluorocatechol. 4-Fluorocyclohexadiene-cis,cis-1,2-diol-1-carboxylate + NAD+ <=> 4-Fluorocatechol + NADH + CO2 + H+ (R08113, EC 1.3.1.25). Catalysed by dihydroxycyclohexadiene carboxylate dehydrogenase: IM701_20835.
Linamarin <=> Acetone cyanohydrin. Linamarin + H2O <=> Acetone cyanohydrin + beta-D-Glucose (R10040, EC 3.2.1.21). Catalysed by beta-glucosidase: IM701_04165, IM701_09135, IM701_09180, IM701_16180, IM701_18015; beta-glucosidase: IM701_01145, IM701_04810.
(S)-2-Aminobutanoate <=> 2-Oxobutanoate. (S)-2-Aminobutanoate + 2-Oxoglutarate <=> 2-Oxobutanoate + L-Glutamate (R10991, EC 2.6.1.42). Catalysed by branched-chain amino acid aminotransferase: IM701_01435.
(S)-2-Aminobutanoate <=> gamma-L-Glutamyl-L-2-aminobutyrate. ATP + L-Glutamate + (S)-2-Aminobutanoate <=> ADP + Orthophosphate + gamma-L-Glutamyl-L-2-aminobutyrate (R10993, EC 6.3.2.2). Catalysed by glutamate---cysteine ligase: IM701_03420.
gamma-L-Glutamyl-L-2-aminobutyrate <=> Ophthalmate. ATP + gamma-L-Glutamyl-L-2-aminobutyrate + Glycine <=> ADP + Orthophosphate + Ophthalmate (R10994, EC 6.3.2.3). Catalysed by glutathione synthase: gshB.
Acyl-[acyl-carrier protein] <=> Acyl phosphate. Acyl-[acyl-carrier protein] + Orthophosphate <=> Acyl phosphate + Acyl-carrier protein (R12240, EC 2.3.1.274). Catalysed by phosphate acyltransferase: plsX (IM701_05610).
Daidzin <=> Daidzein. Daidzin + H2O <=> Daidzein + beta-D-Glucose (R13051, EC 3.2.1.21). Catalysed by beta-glucosidase: IM701_04165, IM701_09135, IM701_09180, IM701_16180, IM701_18015; beta-glucosidase: IM701_01145, IM701_04810.
Acyl-[acyl-carrier protein] + Malonyl-[acyl-carrier protein] <=> 3-Oxoacyl-[acyl-carrier protein] + CO2 + Acyl-carrier protein (R02768, EC 2.3.1.179). Catalysed by 3-oxoacyl-[acyl-carrier-protein] synthase II: fabF.

## Other genes on the map
ccoN (IM701_05190): (GenBank) cytochrome-c oxidase, cbb3-type subunit I [K00404; EC 7.1.1.9]
ccoO (IM701_05195): cytochrome c oxidase cbb3-type subunit II [K00405]
ccoP (IM701_05205): cytochrome c oxidase cbb3-type subunit III [K00406]
petA (IM701_01185): (GenBank) ubiquinol-cytochrome c reductase iron-sulfur subunit [K00411; EC 7.1.1.8]
IM701_15520: nuclear transport factor 2 family protein [K01822; EC 5.3.3.1]
IM701_20410: nuclear transport factor 2 family protein [K01822; EC 5.3.3.1]
IM701_11510: hypothetical protein [K02109]
IM701_11520: F0F1 ATP synthase subunit C [K02110]
IM701_05445: F0F1 ATP synthase subunit alpha [K02111; EC 7.1.2.2, 7.2.2.1]
atpD (IM701_05435): (GenBank) F0F1 ATP synthase subunit beta [K02112; EC 7.1.2.2, 7.2.2.1]
IM701_05430: ATP synthase F1 subunit epsilon [K02114]
IM701_03265: cytochrome c oxidase assembly protein [K02258]
ctaD (IM701_03250): (GenBank) cytochrome c oxidase subunit I [K02274; EC 7.1.1.9]
coxB (IM701_03245): (GenBank) cytochrome c oxidase subunit II [K02275; EC 7.1.1.9]
IM701_03270: cytochrome c oxidase subunit 3 [K02276; EC 7.1.1.9]
IM701_11065: penicillin-binding protein 2 [K03587; EC 3.4.16.4]
mtgA (IM701_12780): (GenBank) monofunctional biosynthetic peptidoglycan transglycosylase [K03814; EC 2.4.99.28]
IM701_05860: transglycosylase domain-containing protein [K05366; EC 2.4.99.28, 3.4.16.4]
IM701_14480: PBP1A family penicillin-binding protein [K05366; EC 2.4.99.28, 3.4.16.4]
mrdA (IM701_06400): (GenBank) penicillin-binding protein 2 [K05515; EC 3.4.16.4]
IM701_07115: D-alanyl-D-alanine carboxypeptidase [K07258; EC 3.4.16.4]
IM701_12395: cytochrome c family protein [K08738]
IM701_17275: c-type cytochrome [K08738]
IM701_13020: aminomethyl transferase family protein [K15066; EC 2.1.1.341]
IM701_19225: flavin reductase family protein [K29157; EC 1.5.1.42]

Name of this pathway: Metabolic pathways - Novosphingobium sp. ES2-1
KEGG pathway novo01100

## Modules complete in this genome
Serine biosynthesis, glycerate-3P => serine (M00020)
Cysteine biosynthesis, serine => cysteine (M00021)
Shikimate pathway, phosphoenolpyruvate + erythrose-4P => chorismate (M00022)
Phenylalanine biosynthesis, chorismate => phenylpyruvate => phenylalanine (M00024)
Histidine biosynthesis, PRPP => histidine (M00026)
Ornithine biosynthesis, glutamate => ornithine (M00028)
De novo purine biosynthesis, PRPP + glutamine => IMP (M00048)
Adenine ribonucleotide biosynthesis, IMP => ADP,ATP (M00049)
Guanine ribonucleotide biosynthesis, IMP => GDP,GTP (M00050)
Pyrimidine ribonucleotide biosynthesis, UMP => UDP/UTP,CDP/CTP (M00052)
Cytochrome c oxidase, cbb3-type (M00156)
Deoxyribonucleotide biosynthesis, ADP/GDP/CDP/UDP => dATP/dGTP/dCTP/dUTP (M00053)
Tyrosine biosynthesis, chorismate => arogenate => tyrosine (M00040)
beta-Oxidation, acyl-CoA synthesis (M00086)
Glucuronate degradation, glucuronate => pyruvate + glyceraldehyde-3P (M00061)
NADH:quinone oxidoreductase, prokaryotes (M00144)
Succinate dehydrogenase, prokaryotes (M00149)
Citrate cycle, first carbon oxidation, oxaloacetate => 2-oxoglutarate (M00010)
Citrate cycle, second carbon oxidation, 2-oxoglutarate => oxaloacetate (M00011)
Glyoxylate cycle (M00012)
Glycolysis, core module involving three-carbon compounds (M00002)
Gluconeogenesis, oxaloacetate => fructose-6P (M00003)
PRPP biosynthesis, ribose-5P => PRPP (M00005)
NAD biosynthesis, aspartate => quinolinate => NAD (M00115)
Glutathione biosynthesis, glutamate => glutathione (M00118)
Pentose phosphate pathway, non-oxidative phase, fructose-6P => ribose-5P (M00007)
Entner-Doudoroff pathway, glucose-6P => glyceraldehyde-3P + pyruvate (M00008)
Citrate cycle (TCA cycle, Krebs cycle) (M00009)
Proline biosynthesis, glutamate => proline (M00015)
Lysine biosynthesis, succinyl-DAP pathway, aspartate => lysine (M00016)
Methionine biosynthesis, aspartate => homoserine => methionine (M00017)
Threonine biosynthesis, aspartate => homoserine => threonine (M00018)
Coenzyme A biosynthesis, pantothenate => CoA (M00120)
Cobalamin biosynthesis, cobyrinate a,c-diamide => cobalamin (M00122)
Biotin biosynthesis, pimeloyl-ACP/CoA => biotin (M00123)
Lycopene biosynthesis, geranylgeranyl-PP => lycopene (M00097)
Propanoyl-CoA metabolism, propanoyl-CoA => succinyl-CoA (M00741)
Assimilatory sulfate reduction, sulfate => H2S (M00176)
Cytochrome bc1 complex respiratory unit (M00151)
Cytochrome c oxidase, prokaryotes (M00155)
UDP-Glc biosynthesis, Glc => UDP-Glc (M00549)
Glycine cleavage system (M00621)
Assimilatory nitrate reduction, nitrate => ammonia (M00531)
Catechol meta-cleavage, catechol => acetyl-CoA / 4-methylcatechol => propanoyl-CoA (M00569)
F-type ATPase, prokaryotes and chloroplasts (M00157)
Leucine biosynthesis, 2-oxoisovalerate => 2-oxoisocaproate (M00432)
Fatty acid biosynthesis, initiation (M00082)
Fatty acid biosynthesis, elongation (M00083)
CAM (Crassulacean acid metabolism), dark (M00168)
Pyruvate oxidation, pyruvate => acetyl-CoA (M00307)
beta-Oxidation (M00087)
Phosphatidylethanolamine (PE) biosynthesis, PA => PS => PE (M00093)
CAM (Crassulacean acid metabolism), light (M00169)
Arginine biosynthesis, ornithine => arginine (M00844)
dTDP-L-Rha biosynthesis, Glc-1P => dTDP-L-Rha (M00793)
Glycogen biosynthesis, glucose-1P => glycogen/starch (M00854)
Lipoic acid biosynthesis, plants and bacteria, octanoyl-ACP => dihydrolipoyl-E2/H (M00881)
Molybdenum cofactor biosynthesis, GTP => molybdenum cofactor (M00880)
Pyrimidine deoxyribonucleotide biosynthesis, UDP => dTTP (M00938)
Proline degradation, proline => glutamate (M00970)
Cobalamin biosynthesis, aerobic, uroporphyrinogen III => precorrin 2 => cobyrinate a,c-diamide (M00925)
UDP-GlcNAc biosynthesis, prokaryotes, Fru-6P => UDP-GlcNAc (M00909)
UDP-MurNAc biosynthesis, Fru-6P => UDP-MurNAc (M00995)
GDP-L-Fuc biosynthesis, GDP-Man => GDP-L-Fuc (M01016)
UDP-GlcA/GalA biosynthesis, UDP-Glc => UDP-GlcA => UDP-GalA (M00999)
UDP-ManNAcA biosynthesis, UDP-GlcNAc => UDP-ManNAcA (M01014)
Zeaxanthin biosynthesis, lycopene => beta-carotene => zeaxanthin (M01045)
GDP-Man biosynthesis, Fru-6P => GDP-Man (M01000)
